Riboflavin metabolism in Staphylococcus haemolyticus JCSC1435
Subsystem of KBase model GCF_000009865.1, a genome-scale metabolic model of Staphylococcus haemolyticus JCSC1435. It holds 9 reactions and 5 genes.
The model file names no subsystems; reactions are grouped by the subsystem or pathway that their identifiers have in BiGG, VMH, KEGG or MetaCyc, so a group may be only a fragment of its pathway.

1. D-ribulose 5-phosphate formate-lyase (L-3,4-dihydroxybutan-2-one 4-phosphate-forming), EC 4.1.99.12
   D-Ribulose5-phosphate → Formate + H+ + 3-4-dihydroxy-2-butanone4-phosphate  (cytosol)
   Genes: SH_RS05650

2. 5-amino-6-(D-ribitylamino)uracil butanedionetransferase, EC 2.5.1.78
   4--1-D-Ribitylamino-5-aminouracil + 3-4-dihydroxy-2-butanone4-phosphate ⇌ 2 H2O + Phosphate + H+ + 6-7-Dimethyl-8--1-D-ribityllumazine  (cytosol)
   Genes: SH_RS05655

3. 6,7-Dimethyl-8-(1-D-ribityl)lumazine:6,7-dimethyl-8-(1-D-ribityl)lumazine 2,3-butanediyltransferase, EC 2.5.1.9
   H+ + 2 6-7-Dimethyl-8--1-D-ribityllumazine → Riboflavin + 4--1-D-Ribitylamino-5-aminouracil  (cytosol)
   Genes: SH_RS05645

4. ATP:riboflavin 5'-phosphotransferase, EC 2.7.1.26
   ATP + Riboflavin ⇌ ADP + FMN + H+  (cytosol)
   Genes: SH_RS07990

5. ATP:FMN adenylyltransferase, EC 2.7.7.2
   ATP + FMN → PPi + FAD  (cytosol)
   Genes: SH_RS07990

6. GTP 7,8-8,9-dihydrolase (diphosphate-forming), EC 3.5.4.25
   3 H2O + GTP → PPi + Formate + 3 H+ + 2,5-Diamino-6-(5'-phosphoribosylamino)-4-pyrimidineone  (cytosol)
   Genes: SH_RS05650

7. 2,5-Diamino-6-hydroxy-4-(5-phosphoribosylamino)-pyrimidine 2-aminohydrolase, EC 3.5.4.26
   H2O + H+ + 2,5-Diamino-6-(5'-phosphoribosylamino)-4-pyrimidineone → NH3 + 5-Amino-6--5-phosphoribosylaminouracil  (cytosol)
   Genes: SH_RS05640

8. 5-amino-6-(5-phosphoribitylamino)uracil:NADP+ 1'-oxidoreductase, EC 1.1.1.193
   NADP + 5-Amino-6--5-phosphoribitylaminouracil ⇌ NADPH + H+ + 5-Amino-6--5-phosphoribosylaminouracil  (cytosol)
   Genes: SH_RS05640

9. pyrimidine phosphatase, EC 3.1.3.-, 3.1.3.104
   H2O + 5-Amino-6--5-phosphoribitylaminouracil → Phosphate + 4--1-D-Ribitylamino-5-aminouracil  (cytosol)